Propanoate metabolism in Neisseria meningitidis serogroup B (strain M01-240149)
Subsystem of Path2Models BMID000000142824, a genome-scale metabolic model of Neisseria meningitidis serogroup B (strain M01-240149). It holds 8 reactions and 12 genes.
The model assigns no subsystems; reactions are grouped by the KEGG pathway of their KEGG reaction, so a group may be only a fragment of its pathway. Arrows are two-way because the pipeline did not curate directions.

- H(+) + malonyl-CoA(5-) + ADP + phosphate <-> acetyl-CoA(4-) + ATP + bicarbonate in the intracellular. Acetyl-CoA:carbon-dioxide ligase (ADP-forming) (EC 6.4.1.2), encoded by NMBM01240149_0327 or NMBM01240149_0328 or NMBM01240149_0989 or NMBM01240149_1414.
- ATP + propionate <-> propanoyl phosphate + ADP in the intracellular. ATP:propanoate phosphotransferase (EC 2.7.2.1, 2.7.2.15), encoded by NMBM01240149_0651 or NMBM01240149_1653.
- CoA + propanoyl phosphate <-> propionyl-CoA(4-) + phosphate in the intracellular. propanoyl-CoA:phosphate propanoyltransferase (EC 2.3.1.8, 2.3.1.n10), encoded by NMBM01240149_1465.
- H2O + oxaloacetate + propionyl-CoA(4-) <-> H(+) + (2R,3S)-2-methylcitrate + CoA in the intracellular. propanoyl-CoA:oxaloacetate C-propanoyltransferase (thioester-hydrolysing, 1-carboxyethyl-forming) (EC 2.3.3.5, 4.1.3.31), encoded by NMBM01240149_1658.
- ADP + phosphate + succinyl-CoA(5-) <-> CoA + succinate(2-) + ATP in the intracellular. Succinate:CoA ligase (ADP-forming) (EC 6.2.1.4, 6.2.1.5), encoded by NMBM01240149_1129 or NMBM01240149_1130.
- pyruvate + succinate(2-) <-> (2S,3R)-3-hydroxybutane-1,2,3-tricarboxylate in the intracellular. (2S,3R)-3-hydroxybutane-1,2,3-tricarboxylate pyruvate-lyase (succinate-forming) (EC 4.1.3.30), encoded by NMBM01240149_1659.
- (2S,3R)-3-hydroxybutane-1,2,3-tricarboxylate <-> (Z)-but-2-ene-1,2,3-tricarboxylate + H2O in the intracellular. (2S,3R)-3-Hydroxybutane-1,2,3-tricarboxylate hydro-lyase (EC 4.2.1.99), encoded by NMBM01240149_0609.
- H(+) + CoA + succinate(2-) + GTP <-> GDP(2-) + phosphate + succinyl-CoA(5-) in the intracellular. Succinate:CoA ligase (GDP-forming) (EC 6.2.1.4), encoded by NMBM01240149_1129 or NMBM01240149_1130.